Arginine and proline metabolism in Escherichia coli O150:H6 (genome 2763104.3)
Subsystem of BiGGr 2763104_3, a genome-scale metabolic model of Escherichia coli O150:H6 (genome 2763104.3). It holds 38 reactions and 39 genes.
The model file names no subsystems; reactions are grouped by the subsystem or pathway that their identifiers have in BiGG, VMH, KEGG or MetaCyc, so a group may be only a fragment of its pathway.

1. acetylornithine deacetylase (ACODA), EC 3.5.1.14, 3.5.1.16
   N(2)-acetyl-L-ornithine + H2O → acetate + L-ornithinium(1+)  (cytosol)
   Genes: EIHJDBNP_01567

2. ornithine carbamoyltransferase (OCBT2i)
   carbamoyl phosphate(2-) + L-ornithinium(1+) ⇌ L-citrulline + hydron + phosphate  (cytosol)
   Genes: EIHJDBNP_01987 or EIHJDBNP_01987 or EIHJDBNP_01983

3. argininosuccinate synthase (ARGSS), EC 6.3.4.5
   L-aspartate(1-) + ATP(4-) + L-citrulline → adenosine 5'-monophosphate(2-) + (N(omega)-L-arginino)succinate(1-) + hydron + diphosphate(3-)  (cytosol)
   Genes: EIHJDBNP_00724

4. argininosuccinate lyase (ARGSL), EC 4.3.2.1
   (N(omega)-L-arginino)succinate(1-) ⇌ L-argininium(1+) + fumarate(2-)  (cytosol)
   Genes: EIHJDBNP_01570

5. arginine decarboxylase (ARGDC), EC 4.1.1.19
   L-argininium(1+) + hydron → agmatinium(2+) + CO2  (cytosol)
   Genes: EIHJDBNP_01759

6. agmatinase (AGMT), EC 3.5.3.11
   agmatinium(2+) + H2O → 1,4-butanediammonium + carbamimidic acid  (cytosol)
   Genes: EIHJDBNP_00382

7. Putrescine Transaminase (PTRCTA), EC 2.6.1.29, 2.6.1.82
   2-oxoglutarate(2-) + 1,4-butanediammonium → 4-ammoniobutanal + L-glutamate(1-)  (cytosol)
   Genes: EIHJDBNP_00634

8. Aminobutyraldehyde dehydrogenase (ABUTD), EC 1.2.1.-, 1.2.1.19, 1.2.1.3
   4-ammoniobutanal + H2O + NAD(1-) → gamma-aminobutyric acid + 2 hydron + NADH(2-)  (cytosol)
   Genes: EIHJDBNP_03536

9. 4-aminobutyrate transaminase (ABTA), EC 2.6.1.19
   gamma-aminobutyric acid + 2-oxoglutarate(2-) → L-glutamate(1-) + 4-oxobutanoate  (cytosol)
   Genes: EIHJDBNP_00094

10. acetylornithine transaminase (ACOTA), EC 2.6.1.11
   N(2)-acetyl-L-ornithine + 2-oxoglutarate(2-) ⇌ 2-acetamido-5-oxopentanoate + L-glutamate(1-)  (cytosol)
   Genes: EIHJDBNP_03849 or EIHJDBNP_00913 or EIHJDBNP_00094

11. N-acetyl-g-glutamyl-phosphate reductase (AGPR), EC 1.2.1.38
   2-acetamido-5-oxopentanoate + NADP(3-) + phosphate ⇌ N-acetyl-L-gamma-glutamyl phosphate(3-) + hydron + NADPH(4-)  (cytosol)
   Genes: EIHJDBNP_01568

12. glutamate-5-semialdehyde dehydrogenase (G5SD), EC 1.2.1.41
   L-gamma-glutamyl phosphate(2-) + hydron + NADPH(4-) → L-glutamic 5-semialdehyde zwitterion + NADP(3-) + phosphate  (cytosol)
   Genes: EIHJDBNP_02381

13. L-glutamate 5-semialdehyde dehydratase (spontaneous) (G5SADs)
   L-glutamic 5-semialdehyde zwitterion → (S)-1-pyrroline-5-carboxylate + H2O + hydron  (cytosol)
   Genes: none (spontaneous)

14. adenosylmethionine decarboxylase (ADMDC), EC 4.1.1.50
   (S)-S-adenosyl-L-methionine + hydron → S-adenosylmethioninaminium + CO2  (cytosol)
   Genes: EIHJDBNP_02233

15. spermidine synthase (SPMS), EC 2.5.1.16
   S-adenosylmethioninaminium + 1,4-butanediammonium → 5'-S-methyl-5'-thioadenosine + hydron + spermidine(3+)  (cytosol)
   Genes: EIHJDBNP_02234

16. methylthioadenosine nucleosidase (MTAN), EC 3.2.2.16, 3.2.2.9
   5'-S-methyl-5'-thioadenosine + H2O → S-methyl-5-thio-D-ribofuranose + adenine  (cytosol)
   Genes: EIHJDBNP_02272

17. pyrroline-5-carboxylate reductase (P5CR), EC 1.5.1.2
   (S)-1-pyrroline-5-carboxylate + 2 hydron + NADPH(4-) → NADP(3-) + L-proline  (cytosol)
   Genes: EIHJDBNP_02478

18. succinate-semialdehyde dehydrogenase (NADP) (SSALy), EC 1.2.1.16, 1.2.1.79
   H2O + NADP(3-) + 4-oxobutanoate → 2 hydron + NADPH(4-) + succinate(2-)  (cytosol)
   Genes: EIHJDBNP_03657 or EIHJDBNP_00093

19. Succinylarginine dihydrolase (SADH), EC 3.5.3.23
   2 H2O + 2 hydron + N(2)-(3-carboxylatopropionyl)-L-arginine(1-) → CO2 + 2 ammonium + N(2)-succinyl-L-ornithinate(1-)  (cytosol)
   Genes: EIHJDBNP_03846

20. Succinylornithine transaminase (SOTA), EC 2.6.1.81
   2-oxoglutarate(2-) + N(2)-succinyl-L-ornithinate(1-) → L-glutamate(1-) + N-succinyl-L-glutamic 5-semialdehyde(2-)  (cytosol)
   Genes: EIHJDBNP_03849

21. glutamate 5-kinase (GLU5K), EC 2.7.2.11
   ATP(4-) + L-glutamate(1-) → ADP(3-) + L-gamma-glutamyl phosphate(2-)  (cytosol)
   Genes: EIHJDBNP_02380

22. N-acetylglutamate synthase (ACGS), EC 2.3.1.1
   acetyl-CoA(4-) + L-glutamate(1-) → N-acetyl-L-glutamate(2-) + coenzyme A(4-) + hydron  (cytosol)
   Genes: EIHJDBNP_00280

23. acetylglutamate kinase (ACGK), EC 2.7.2.8
   N-acetyl-L-glutamate(2-) + ATP(4-) → N-acetyl-L-gamma-glutamyl phosphate(3-) + ADP(3-)  (cytosol)
   Genes: EIHJDBNP_01569

24. Ornithine Decarboxylase (ORNDC), EC 4.1.1.17
   hydron + L-ornithinium(1+) → CO2 + 1,4-butanediammonium  (cytosol)
   Genes: EIHJDBNP_00409 or EIHJDBNP_02741

25. Succinylglutamic semialdehyde dehydrogenase (SGSAD), EC 1.2.1.71
   H2O + NAD(1-) + N-succinyl-L-glutamic 5-semialdehyde(2-) → 2 hydron + NADH(2-) + N-(3-carboxylatopropanoyl)-L-glutamate(3-)  (cytosol)
   Genes: EIHJDBNP_03847

26. Succinylglutamate desuccinylase (SGDS), EC 3.5.1.96
   H2O + N-(3-carboxylatopropanoyl)-L-glutamate(3-) → L-glutamate(1-) + succinate(2-)  (cytosol)
   Genes: EIHJDBNP_03845

27. Proline dehydrogenase (q8) (PROD3)
   L-proline + ubiquinone-8 → (S)-1-pyrroline-5-carboxylate + hydron + ubiquinol-8  (cytosol)
   Genes: EIHJDBNP_03049

28. 1-pyrroline-5-carboxylate dehydrogenase (P5CD), EC 1.2.1.88, 1.5.1.12
   (S)-1-pyrroline-5-carboxylate + 2 H2O + NAD(1-) → L-glutamate(1-) + hydron + NADH(2-)  (cytosol)
   Genes: EIHJDBNP_03049

29. Glutathionylspermidine synthetase (GSPMDS), EC 6.3.1.8, 6.3.1.9
   ATP(4-) + glutathionate(1-) + spermidine(3+) → ADP(3-) + glutathionylspermidinium(2+) + hydron + phosphate  (cytosol)
   Genes: EIHJDBNP_00538

30. Glutathionylspermidine amidase (GSPMDA), EC 3.5.1.-, 3.5.1.78
   glutathionylspermidinium(2+) + H2O → glutathionate(1-) + spermidine(3+)  (cytosol)
   Genes: EIHJDBNP_00538

31. Spermidine acetyltransferase (SPMDAT1), EC 2.3.1.57
   acetyl-CoA(4-) + spermidine(3+) → N(1)-acetylspermidinium(2+) + coenzyme A(4-) + hydron  (cytosol)
   Genes: EIHJDBNP_03682

32. Spermidine acetyltransferase (N8) (SPMDAT2), EC 2.3.1.57, 2.6.1.29
   acetyl-CoA(4-) + spermidine(3+) → coenzyme A(4-) + hydron + N(8)-acetylspermidinium(2+)  (cytosol)
   Genes: EIHJDBNP_03682

33. aminopropylcadaverine synthase (APCS), EC 2.5.1, 2.5.1.16
   cadaverine(2+) + S-adenosylmethioninaminium → 5'-S-methyl-5'-thioadenosine + hydron + aminopropylcadaverine(3+)  (cytosol)
   Genes: EIHJDBNP_02234

34. succinate-semialdehyde dehydrogenase (NAD) (SSALx), EC 1.2.1.16, 1.2.1.24
   H2O + NAD(1-) + 4-oxobutanoate → 2 hydron + NADH(2-) + succinate(2-)  (cytosol)
   Genes: EIHJDBNP_03657

35. Arginine succinyltransferase (AST), EC 2.3.1.109
   L-argininium(1+) + succinyl-CoA(5-) → coenzyme A(4-) + hydron + N(2)-(3-carboxylatopropionyl)-L-arginine(1-)  (cytosol)
   Genes: EIHJDBNP_03848

36. carbamoyl-phosphate synthase (glutamine-hydrolysing) (CBPS), EC 6.3.5.5
   2 ATP(4-) + L-glutamine + H2O + hydrogencarbonate → 2 ADP(3-) + carbamoyl phosphate(2-) + L-glutamate(1-) + 2 hydron + phosphate  (cytosol)
   Genes: EIHJDBNP_02143 and EIHJDBNP_02144

37. arginine decarboxylase (ARGDCpp), EC 4.1.1.19
   L-argininium(1+) + hydron → agmatinium(2+) + CO2  (periplasm)
   Genes: EIHJDBNP_00384

38. aminopeptidase (pro-gly) (AMPTASEPG)
   H2O + L-prolinylglycine zwitterion → glycine + L-proline  (cytosol)
   Genes: EIHJDBNP_04621 or EIHJDBNP_02968 or EIHJDBNP_01993 or EIHJDBNP_02375